Phenylalanine metabolism in Escherichia coli DEC11A
Subsystem of AGORA2 Escherichia coli DEC11A, a genome-scale metabolic model of Escherichia coli DEC11A, version 2.01. It holds 34 reactions and 39 genes.

1. 3-hydroxycinnamate hydroxylase (3HCINNMH), EC 1.14.13.-
   3-hydroxycinnamic acid + H+ + NADH + O2 => 2,3-dihydroxicinnamic acid + H2O + NAD+  (cytosol)
   Genes: BE91_RS22890

2. 2,3-dihydroxycinnamate 1,2-dioxygenase (DHCINDO), EC 1.13.11.16
   2,3-dihydroxicinnamic acid + O2 => H+ + 2-hydroxy-6-ketononatrienedioate  (cytosol)
   Genes: BE91_RS22885

3. 2-hydroxy-6-ketononotrienedioate hydrolase (HKNTDH), EC 3.7.1.14
   H2O + 2-hydroxy-6-ketononatrienedioate => Fumarate + H+ + 2-Oxopent-4-enoate  (cytosol)
   Genes: BE91_RS22880

4. 2-oxopent-4-enoate hydratase (OP4ENH), EC 4.2.1.80
   H2O + 2-Oxopent-4-enoate => 4-Hydroxy-2-oxopentanoate  (cytosol)
   Genes: BE91_RS22875 or WP_000160720.1

5. 4-hydroxy-2-oxopentanoate aldolase (HOPNTAL), EC 4.1.3.39
   4-Hydroxy-2-oxopentanoate => Acetaldehyde + Pyruvate  (cytosol)
   Genes: (WP_001013499.1 or BE91_RS22865) or (WP_001013499.1 or BE91_RS22865)

6. 3-(3-hydroxy-phenyl)propionate hydroxylase (3HPPPNH), EC 1.14.13.-
   3-(3-hydroxy-phenyl)propionate + H+ + NADH + O2 => 3-(2,3-Dihydroxyphenyl)propanoate + H2O + NAD+  (cytosol)
   Genes: BE91_RS22890

7. 2,3-dihydroxypheylpropionate 1,2-dioxygenase (HPPPNDO), EC 1.13.11.16
   3-(2,3-Dihydroxyphenyl)propanoate + O2 => H+ + 2-Hydroxy-6-oxonona-2,4-diene-1,9-dioate  (cytosol)
   Genes: BE91_RS22885

8. 2-hydroxy-6-ketonona-2,4-dienedioic acid hydrolase (HKNDDH), EC 3.7.1.-
   H2O + 2-Hydroxy-6-oxonona-2,4-diene-1,9-dioate => H+ + 2-Oxopent-4-enoate + Succinate  (cytosol)
   Genes: BE91_RS22880

9. Cinnamate dioxygenase (CINNDO), EC 1.14.12.19, 1.14.12.-
   trans-Cinnamate + H+ + NADH + O2 => cis-3-(3-carboxyethenyl)-3,5-cyclohexadiene-1,2-diol + NAD+  (cytosol)
   Genes: BE91_RS10815 or BE91_RS10810

10. 2,3-dihydroxycinnamate dehydrogenase (DHCIND), EC 1.3.1.87
   cis-3-(3-carboxyethenyl)-3,5-cyclohexadiene-1,2-diol + NAD+ => 2,3-dihydroxicinnamic acid + H+ + NADH  (cytosol)
   Genes: BE91_RS10800

11. 3-deoxy-D-arabino-heptulosonate 7-phosphate synthetase (DDPA), EC 4.1.2.15
   D-Erythrose 4-phosphate + H2O + Phosphoenolpyruvate => 2-Dehydro-3-deoxy-D-arabino-heptonate 7-phosphate + phosphate  (cytosol)
   Genes: unknown gene and (BE91_RS10345 or BE91_RS14925 or BE91_RS20995) and unknown gene

12. 3-dehydroquinate synthase (DHQS), EC 4.2.3.4
   2-Dehydro-3-deoxy-D-arabino-heptonate 7-phosphate => 3-Dehydroquinate + phosphate  (cytosol)
   Genes: BE91_RS05860 or WP_000439850.1

13. 3-dehydroquinate dehydratase, irreversible (DHQTi), EC 4.2.1.10
   3-Dehydroquinate => 3-Dehydroshikimate + H2O  (cytosol)
   Genes: BE91_RS14990

14. shikimate dehydrogenase (SHK3Dr), EC 1.1.1.25
   3-Dehydroshikimate + H+ + NADPH <=> NADP+ + Shikimate  (cytosol)
   Genes: BE91_RS06315 or BE91_RS14995 or WP_000451238.1 or WP_000383460.1

15. shikimate:NAD+ 3-oxidoreductase (SHK3OR)
   NAD+ + Shikimate <=> 3-Dehydroshikimate + H+ + NADH  (cytosol)
   Genes: WP_000383460.1

16. shikimate kinase (SHKK), EC 2.7.1.71
   ATP + Shikimate => ADP + H+ + Shikimate 5-phosphate  (cytosol)
   Genes: 868186.3.3975_1.peg

17. 3-phosphoshikimate 1-carboxyvinyltransferase (PSCVT), EC 2.5.1.19
   Phosphoenolpyruvate + Shikimate 5-phosphate <=> 5-O-(1-Carboxyvinyl)-3-phosphoshikimate + phosphate  (cytosol)
   Genes: 868186.3.939_6.peg

18. chorismate synthase (CHORS), EC 4.2.3.5
   5-O-(1-Carboxyvinyl)-3-phosphoshikimate => chorismate + phosphate  (cytosol)
   Genes: 868186.3.2695_9.peg

19. chorismate mutase (CHORM), EC 5.4.99.5
   chorismate => Prephenate  (cytosol)
   Genes: 868186.3.3008_10_13.peg or 868186.3.3009_10_23.peg

20. L-arogenate aminotransferase (LAGAT)
   L-Arogenate + 2-Oxoglutarate <=> L-glutamate + Prephenate  (cytosol)
   Genes: BE91_RS07300 or WP_001297164.1

21. Phenylalanine Transaminase (PHETA1), EC 2.6.1.1, 2.6.1.42, 2.6.1.5, 2.6.1.57, 2.6.1.58, 2.6.1.9
   2-Oxoglutarate + L-phenylalanine <=> L-glutamate + keto-phenylpyruvate  (cytosol)
   Genes: 868186.3.1761_21.peg or 868186.3.2396_20.peg or 868186.3.4677_16.peg or 868186.3.4986_21.peg or 868186.3.962_21.peg

22. Phenylpyruvate:Oxygen Oxidoreductase (Hydroxylating, Decarboxylating) (PPOR), EC 1.13.11.27
   O2 + keto-phenylpyruvate => 2-Hydroxyphenylacetate + CO2  (cytosol)
   Genes: BE91_RS01660 or BE91_RS01660

23. L-arogenate:2-oxoglutarate aminotransferase (LARGNAT), EC 2.6.1.57
   L-Arogenate + Oxaloacetate <=> L-aspartate + Prephenate  (cytosol)
   Genes: 868186.3.1761_21.peg or 868186.3.2396_20.peg or 868186.3.4677_16.peg or 868186.3.4986_21.peg or 868186.3.962_21.peg

24. prephenate dehydratase (PPNDH), EC 4.2.1.51
   H+ + Prephenate => CO2 + H2O + keto-phenylpyruvate  (cytosol)
   Genes: 868186.3.3008_10_13.peg

25. L-quinate:NADP+ 3-oxidoreductase (QUI3OR)
   NADP+ + Quinate <=> 3-Dehydroquinate + H+ + NADPH  (cytosol)
   Genes: WP_000383460.1

26. Quinate:NAD+ 5-oxidoreductase (QUI5OR)
   NAD+ + Quinate <=> 3-Dehydroquinate + H+ + NADH  (cytosol)
   Genes: WP_000383460.1

27. Melilotate 3-monooxygenase (MELTOX), EC 1.14.13.4
   H+ + Melilotate + NADH + O2 => 3-(2,3-Dihydroxyphenyl)propanoate + H2O + NAD+  (cytosol)
   Genes: BE91_RS22890

28. L-Phenylalanine Carboxy-Lyase (PHYCBOXL), EC 4.1.1.28, 4.1.1.53
   H+ + L-phenylalanine => CO2 + 2-phenylethanamine  (cytosol)
   Genes: BE91_RS02965 or WP_001005579.1

29. Phenylpropanoate Dioxygenase (PPPNDO), EC 1.14.12.19
   H+ + NADH + O2 + Phenylpropanoate => cis-3-(3-carboxyethyl)-3,5-cyclohexadiene-1,2-diol + NAD+  (cytosol)
   Genes: BE91_RS10815 or BE91_RS10810 or (BE91_RS10805 and BE91_RS10795)

30. 2,3-dihydroxyphenylpropionate dehydrogenase (DHPPD), EC 1.3.1.87
   cis-3-(3-carboxyethyl)-3,5-cyclohexadiene-1,2-diol + NAD+ => 3-(2,3-Dihydroxyphenyl)propanoate + H+ + NADH  (cytosol)
   Genes: BE91_RS10800

31. Phenylacetaldehyde:NAD+ Oxidoreductase Phenylalanine Metabolism Styrene Degradation (r0545), EC 1.2.1.5
   H2O + NAD+ + phenylacetaldehyde => 2 H+ + NADH + phenylacetate  (cytosol)
   Genes: BE91_RS16415

32. Phenylacetate Coenzyme A Ligase (PACCOAL), EC 6.2.1.30
   ATP + CoA + phenylacetate => AMP + phenylacetyl-CoA(4-) + Diphosphate  (cytosol)
   Genes: BE91_RS16350

33. predicted multicomponent oxygenase/reductase subunit for phenylacetic acid degradation (PHACOAO), EC 1.14.13.149
   H2O + O2 + phenylacetyl-CoA(4-) => cis-dihydrodiol derivative of phenylacetyl-CoA  (cytosol)

34. Beta-ketoadipyl-CoA thiolase (KACOAT2), EC 2.3.1.16
   CoA + cis-dihydrodiol derivative of phenylacetyl-CoA + H2O => Acetyl-CoA + 3-hydroxyadipyl-CoA  (cytosol)